AGORA2 Escherichia coli P0299917 9: Butanoate metabolism
Organism: Escherichia coli P0299917 9
9 reactions and 8 genes.

- (S)-3-hydroxybutanoyl-CoA(4-) <-> (R)-3-hydroxybutanoyl-CoA(4-) in the cytosol. (S)-3-Hydroxybutanoyl-coa[c] 3-epimerase (EC 5.1.2.3), encoded by ECP02999179_RS24355 or ECP02999179_RS16040.
- Acetoacetyl-CoA + Acetate <-> Acetoacetate + Acetyl-CoA in the cytosol. Acetyl-CoA:acetoacetyl-CoA transferase, reversible (EC 2.8.3.8), encoded by ECP02999179_RS12730 and ECP02999179_RS12730.
- (R)-3-hydroxybutyrate + Nicotinamide adenine dinucleotide <-> Acetoacetate + proton + Nicotinamide adenine dinucleotide - reduced in the cytosol. (R)-3-Hydroxybutanoate:NAD+ oxidoreductase (EC 1.1.1.30), encoded by ECP02999179_RS18035.
- Acetate + Butanoyl-CoA <-> Acetyl-CoA + Butyrate in the cytosol. Acetyl-CoA:butyrate-CoA transferase, reversible (EC 2.8.3.8), encoded by ECP02999179_RS12730 and ECP02999179_RS12730.
- Flavin adenine dinucleotide oxidized + glutaryl-CoA(5-) + proton -> crotonoyl-CoA(4-) + Carbon dioxide + Flavin adenine dinucleotide reduced in the cytosol. glutaryl-CoA dehydrogenase (EC 1.3.8.6), no gene assigned.
- crotonoyl-CoA(4-) + proton + Nicotinamide adenine dinucleotide - reduced <-> Butanoyl-CoA + Nicotinamide adenine dinucleotide in the cytosol. acyl-CoA dehydrogenase (butanoyl-CoA) (EC 1.3.8.1), encoded by ECP02999179_RS03800.
- D-Malate + Nicotinamide adenine dinucleotide -> Carbon dioxide + Nicotinamide adenine dinucleotide - reduced + Pyruvate in the cytosol. malate decarboxylating oxidoreductase (decarboxylating) (EC 1.1.1.83), encoded by ECP02999179_RS13260 and ECP02999179_RS13260.
- Water + Nicotinamide adenine dinucleotide + Succinic semialdehyde <-> 2 proton + Nicotinamide adenine dinucleotide - reduced + Succinate in the cytosol. succinate-semialdehyde dehydrogenase (NAD), reversible (EC 1.2.1.16, 1.2.1.24), encoded by ECP02999179_RS11640.
- Water + Nicotinamide adenine dinucleotide phosphate + Succinic semialdehyde <-> 2 proton + Nicotinamide adenine dinucleotide phosphate - reduced + Succinate in the cytosol. succinate-semialdehyde dehydrogenase (NADP), reversible (EC 1.2.1.16), encoded by ECP02999179_RS17525.

Genes: ECP02999179_RS24355, ECP02999179_RS16040, ECP02999179_RS12730, ECP02999179_RS03800, ECP02999179_RS18035, ECP02999179_RS13260, ECP02999179_RS11640, ECP02999179_RS17525